One subsystem of SRR9222132.asm1 (Gibbons-Lab/2021_microbiome_course_data), a genome-scale metabolic model of an organism or community that the file does not name: 8 reactions and 14 genes.
The model file names no subsystems; reactions are grouped by the subsystem or pathway that their identifiers have in BiGG, VMH, KEGG or MetaCyc, so a group may be only a fragment of its pathway.

reaction | equation | compartment | EC | gene rule | PMID
Glutaminase | L-Glutamine + H2O -> L-Glutamate + Ammonium | periplasm | 1.4.1.13, 1.4.7.1, 3.5.1.2, 3.5.1.38, 4.3.3.6, 6.3.4.2, 6.3.5.2, 6.3.5.4, 6.3.5.5 | k141_118_54 | -
UDP N acetylglucosamine diphosphorylase | N-Acetyl-D-glucosamine 1-phosphate + H+ + UTP <-> Diphosphate + UDP-N-acetyl-D-galactosamine | cytosol | 2.7.7.23 | k141_112_31 | -
Glutamine synthetase | ATP + L-Glutamate + Ammonium -> ADP + L-Glutamine + H+ + Phosphate | cytosol | 6.3.1.2 | k141_118_124 | -
Glutaminase | L-Glutamine + H2O -> L-Glutamate + Ammonium | cytosol | 1.4.1.13, 1.4.7.1, 3.5.1.2, 3.5.1.38, 4.3.3.6, 6.3.4.2, 6.3.5.2, 6.3.5.4, 6.3.5.5 | k141_118_54 or k141_11_57 or k141_122_183 or k141_35_4 or k141_86_10 or k141_86_9 or (k141_45_7 and k141_45_8) | -
Glutamate dehydrogenase  NAD | L-Glutamate + H2O + NAD+ <-> 2-Oxoglutarate + H+ + NADH + Ammonium | cytosol | 1.4.1.2, 1.4.1.3, 1.4.1.4 | k141_114_46 | -
Glutamate dehydrogenase (NADP) | L-Glutamate + H2O + NADP+ <-> 2-Oxoglutarate + H+ + NADPH + Ammonium | cytosol | 1.4.1.13, 1.4.1.3, 1.4.1.4 | k141_114_46 or k141_122_19 | -
Glutamate synthase  NADH2 | 2-Oxoglutarate + L-Glutamine + H+ + NADH -> 2 L-Glutamate + NAD+ | cytosol | 1.4.1.14 | k141_11_32 or k141_11_84 | -
Glutamate synthase (NADPH) | 2-Oxoglutarate + L-Glutamine + H+ + NADPH -> 2 L-Glutamate + NADP+ | cytosol | 1.4.1.13 | k141_11_32 or k141_122_19 | -

Genes: k141_118_124, k141_114_46, k141_122_19, k141_118_54, k141_11_57, k141_122_183, k141_35_4, k141_86_10, k141_86_9, k141_45_7, k141_45_8, k141_11_32, k141_11_84, k141_112_31

Subsystem: Glutamate metabolism